One subsystem of AGORA2 Streptococcus agalactiae CJB111, a genome-scale metabolic model of Streptococcus agalactiae CJB111, version 2.01: 4 reactions and 7 genes.

reaction | equation | compartment | EC | gene rule | PMID
7alpha,12alpha-dihydroxy-3-oxochol-4-enoate hydro-lyase | 7alpha,12alpha-Dihydroxy-3-oxochol-4-enoate <=> H2O + 12alpha-Hydroxy-3-oxochola-4,6-dienoate | cytosol | - | WP_000022830.1 | -
Glycodeoxycholate hydrolysis by bile salt hydrolase (EC 3.5.1.24) | Glycodeoxycholic Acid + H2O => deoxycholic acid + Glycine + H+ | extracellular space | - | WP_000143482.1 or WP_001254339.1 or SAM_RS07420 or WP_000842267.1 or QOR44_RS00735 [WP_001231504.1] | -
rxn03289 | 3alpha,7alpha,12alpha,24-Tetrahydroxy-5beta-cholestanoyl-CoA + NAD+ <=> 3alpha,7alpha,12alpha-trihydroxy-24-oxo-5beta-cholestan-26-oyl-CoA(4-) + H+ + NADH | cytosol | - | SAM_RS04395 | -
Taurodeoxycholate hydrolysis by bile salt hydrolase (EC 3.5.1.24) | H2O + Taurodeoxycholic acid => deoxycholic acid + Taurine | extracellular space | - | WP_001254339.1 or WP_000143482.1 or WP_000842267.1 or SAM_RS07420 or QOR44_RS00735 [WP_001231504.1] | -

Subsystem: Bile acid metabolism